Murein Biosynthesis in Noviherbaspirillum massiliense JC206
Subsystem of EMBL GEMs Noviherbaspirillum massiliense JC206, a genome-scale metabolic model of Noviherbaspirillum massiliense JC206. It holds 12 reactions and 8 genes.
The model file names no subsystems; reactions are grouped by the subsystem or pathway that their identifiers have in BiGG, VMH, KEGG or MetaCyc, so a group may be only a fragment of its pathway.

1. Murein D,D-carboxypeptidase (murein5p3p) (periplasm), EC 3.4.16.4
   H2O + Two linked disacharide pentapeptide and tripeptide murein units (uncrosslinked, middle of chain) → D-Alanine + Two linked disacharide tetrapeptide and tripeptide murein units (uncrosslinked, middle of chain)  (periplasm)
   Genes: WP_019141712.1 or WP_019142154.1

2. Murein L,D-carboxypeptidase (murein4p3p) (periplasm), EC 3.4.17.13
   H2O + Two linked disacharide tetrapeptide and tripeptide murein units (uncrosslinked, middle of chain) → D-Alanine + Two linked disacharide tripeptide murein units (uncrosslinked, middle of chain)  (periplasm)

3. Murein polymerizing transglycosylase
   2 Undecaprenyl-diphospho-N-acetylmuramoyl-(N-acetylglucosamine)-L-ala-D-glu-meso-2,6-diaminopimeloyl-D-ala-D-ala [cytosol] → 2 H+ [cytosol] + 2 Undecaprenyl diphosphate [cytosol] + Two linked disacharide pentapeptide murein units (uncrosslinked, middle of chain) [periplasm]
   Genes: WP_019139682.1 or WP_019139970.1 or WP_019141933.1 or (WP_019139682.1 and WP_019140372.1)

4. Murein crosslinking transpeptidase 1A:(A2pm->D-ala) (periplasm)
   Two linked disacharide pentapeptide murein units (uncrosslinked, middle of chain) → D-Alanine + Two disacharide linked murein units, pentapeptide crosslinked tetrapeptide (A2pm->D-ala) (middle of chain)  (periplasm)
   Genes: WP_019139682.1 or WP_019142175.1 or WP_026075995.1

5. Murein D,D-carboxypeptidase (murein5px4p) (periplasm), EC 3.4.16.4
   H2O + Two disacharide linked murein units, pentapeptide crosslinked tetrapeptide (A2pm->D-ala) (middle of chain) → D-Alanine + Two disacharide linked murein units, tetrapeptide corsslinked tetrapeptide (A2pm->D-ala) (middle of chain)  (periplasm)
   Genes: WP_019141712.1 or WP_019142154.1

6. Murein crosslinking transpeptidase 1B:(A2pm->A2pm) (periplasm)
   Two linked disacharide pentapeptide murein units (uncrosslinked, middle of chain) → D-Alanyl-D-alanine + Two disacharide linked murein units, pentapeptide corsslinked tripeptide (A2pm->A2pm) (middle of chain)  (periplasm)
   Genes: WP_019139682.1

7. Murein D,D-carboxypeptidase (murein5p5p) (periplasm), EC 3.4.16.4
   H2O + Two linked disacharide pentapeptide murein units (uncrosslinked, middle of chain) → D-Alanine + Two linked disacharide pentapeptide and tetrapeptide murein units (uncrosslinked, middle of chain)  (periplasm)
   Genes: WP_019141712.1 or WP_019142154.1

8. Murein D,D-carboxypeptidase (murein5p4p) (periplasm), EC 3.4.16.4
   H2O + Two linked disacharide pentapeptide and tetrapeptide murein units (uncrosslinked, middle of chain) → D-Alanine + Two linked disacharide tetrapeptide murein units (uncrosslinked, middle of chain)  (periplasm)
   Genes: WP_019141712.1 or WP_019142154.1

9. Murein L,D-carboxypeptidase (murein4p4p) (periplasm), EC 3.4.17.13
   H2O + Two linked disacharide tetrapeptide murein units (uncrosslinked, middle of chain) → D-Alanine + Two linked disacharide tetrapeptide and tripeptide murein units (uncrosslinked, middle of chain)  (periplasm)

10. Murein polymerizing transglycosylase 2 (three linked units)
   Undecaprenyl-diphospho-N-acetylmuramoyl-(N-acetylglucosamine)-L-ala-D-glu-meso-2,6-diaminopimeloyl-D-ala-D-ala [cytosol] + Two linked disacharide pentapeptide murein units (uncrosslinked, middle of chain) [periplasm] → H+ [cytosol] + Undecaprenyl diphosphate [cytosol] + Three linked disacharide pentapeptide murein units (uncrosslinked, middle of chain) [periplasm]
   Genes: WP_019139682.1 or WP_019141933.1 or (WP_019139682.1 and WP_019140372.1)

11. Murein crosslinking transpeptidase 1A:(A2pm->D-ala) (periplasm)
   Three linked disacharide pentapeptide murein units (uncrosslinked, middle of chain) → 2 D-Alanine + Three disacharide linked murein units (pentapeptide crosslinked tetrapeptide (A2pm->D-ala) tetrapeptide corsslinked tetrapeptide (A2pm->D-ala)) (middle of chain)  (periplasm)
   Genes: WP_019139682.1 or WP_019142175.1 or WP_026075995.1

12. Murein D,D-carboxypeptidase (murein5px4px4p) (periplasm), EC 3.4.16.4
   H2O + Three disacharide linked murein units (pentapeptide crosslinked tetrapeptide (A2pm->D-ala) tetrapeptide corsslinked tetrapeptide (A2pm->D-ala)) (middle of chain) → D-Alanine + Three disacharide linked murein units (tetrapeptide crosslinked tetrapeptide (A2pm->D-ala) & tetrapeptide corsslinked tetrapeptide (A2pm->D-ala)) (middle of chain)  (periplasm)
   Genes: WP_019141712.1 or WP_019142154.1

Genes: WP_019139682.1, WP_019142175.1, WP_026075995.1, WP_019141712.1, WP_019142154.1, WP_019139970.1, WP_019141933.1, WP_019140372.1